Pathway: Teichoic acid biosynthesis - Sphingopyxis sp. OPL5
KEGG pathway spog00552
Organism: Sphingopyxis sp. OPL5 (Prokaryotes > Bacteria > Alphaproteobacteria > Sphingopyxis)
Derived from the reference map by orthology, which does not show that the pathway is active here.
Only part of this genome's gene assignments is listed here.
Class: Metabolism > Glycan biosynthesis and metabolism

[Reactions]
* UDP-N-acetyl-alpha-D-glucosamine => UDP-2-acetamido-4-dehydro-2,6-dideoxyglucose. UDP-N-acetyl-alpha-D-glucosamine <=> UDP-2-acetamido-4-dehydro-2,6-dideoxyglucose + H2O (R10266, EC 4.2.1.135). Catalysed by UDP-N-acetylglucosamine 4,6-dehydratase: EEB18_018905.
